Glycerophospholipid metabolism in an organism or community that the file does not name
Subsystem of SRR9205964.asm1 (Gibbons-Lab/2021_microbiome_course_data), a genome-scale metabolic model of an organism or community that the file does not name. It holds 94 reactions and 12 genes.
The model file names no subsystems; reactions are grouped by the subsystem or pathway that their identifiers have in BiGG, VMH, KEGG or MetaCyc, so a group may be only a fragment of its pathway.

reaction | equation | compartment | EC | gene rule | PMID
2AACLPGT161: 2 acyl acyl carrier protein glycerophospho glycerol acyltransferase  n C160 | 2-Acyl-sn-glycero-3-phosphoglycerol (n-C16:1) + Cis-hexadec-9-enoyl-[acyl-carrier protein] (n-C16:1) => Acyl carrier protein + Phosphatidylglycerol (dihexadec-9-enoyl, n-C16:1) | cytosol | - | k141_74_20 | -
2AACLPPEAT161: 2 acyl acyl carrier protein glycerophospho glycerol acyltransferase  n C160 | 2-Acyl-sn-glycero-3-phosphoethanolamine (n-C16:1) + Cis-hexadec-9-enoyl-[acyl-carrier protein] (n-C16:1) => Acyl carrier protein + Phosphatidylethanolamine (dihexadec-9enoyl, n-C16:1) | cytosol | - | k141_74_20 | -
2AGPEAT120: 2-acyl-glycerophospho-ethanolamine acyltransferase (n-C12:0) | 2-Acyl-sn-glycero-3-phosphoethanolamine (n-C12:0) + ATP + Dodecanoate (n-C12:0) => AMP + Phosphatidylethanolamine (didodecanoyl, n-C12:0) + Diphosphate | cytosol | - | k141_66_32 | -
2AGPEAT140: 2-acyl-glycerophospho-ethanolamine acyltransferase (n-C14:0) | 2-Acyl-sn-glycero-3-phosphoethanolamine (n-C14:0) + ATP + Tetradecanoate (n-C14:0) => AMP + Phosphatidylethanolamine (ditetradecanoyl, n-C14:0) + Diphosphate | cytosol | - | k141_66_32 | -
2AGPEAT160: 2-acyl-glycerophospho-ethanolamine acyltransferase (n-C16:0) | 2-Acyl-sn-glycero-3-phosphoethanolamine (n-C16:0) + ATP + Hexadecanoate (n-C16:0) => AMP + Phosphatidylethanolamine (dihexadecanoyl, n-C16:0) + Diphosphate | cytosol | 2.3.1.40 | k141_66_32 | -
2AGPEAT161: 2-acyl-glycerophospho-ethanolamine acyltransferase (n-C16:1) | 2-Acyl-sn-glycero-3-phosphoethanolamine (n-C16:1) + ATP + Hexadecenoate (n-C16:1) => AMP + Phosphatidylethanolamine (dihexadec-9enoyl, n-C16:1) + Diphosphate | cytosol | - | k141_66_32 | -
2AGPEAT180: 2-acyl-glycerophospho-ethanolamine acyltransferase (n-C18:0) | 2-Acyl-sn-glycero-3-phosphoethanolamine (n-C18:0) + ATP + Octadecanoate (n-C18:0) => AMP + Phosphatidylethanolamine (dioctadecanoyl, n-C18:0) + Diphosphate | cytosol | 2.3.1.40 | k141_66_32 | -
2AGPEAT181: 2-acyl-glycerophospho-ethanolamine acyltransferase (n-C18:1) | 2-Acyl-sn-glycero-3-phosphoethanolamine (n-C18:1) + ATP + Octadecenoate (n-C18:1) => AMP + Phosphatidylethanolamine (dioctadec-11-enoyl, n-C18:1) + Diphosphate | cytosol | - | k141_66_32 | -
2AGPGAT120: 2-acyl-glycerophospho-glycerol acyltransferase (n-C12:0) | 2-Acyl-sn-glycero-3-phosphoglycerol (n-C12:0) + ATP + Dodecanoate (n-C12:0) => AMP + Phosphatidylglycerol (didodecanoyl, n-C12:0) + Diphosphate | cytosol | - | k141_66_32 | -
2AGPGAT160: 2-acyl-glycerophospho-glycerol acyltransferase (n-C16:0) | 2-Acyl-sn-glycero-3-phosphoglycerol (n-C16:0) + ATP + Hexadecanoate (n-C16:0) => AMP + Phosphatidylglycerol (dihexadecanoyl, n-C16:0) + Diphosphate | cytosol | - | k141_66_32 | -
CLPNS160: Cardiolipin synthase (n-C16:0) | 2 Phosphatidylglycerol (dihexadecanoyl, n-C16:0) <=> Cardiolipin (tetrahexadecanoyl, n-C16:0) + Glycerol | cytosol | - | k141_3_67 | -
CLS | CDP-1,2-dihexadecanoylglycerol + Phosphatidylglycerol (dihexadecanoyl, n-C16:0) <=> Cardiolipin (tetrahexadecanoyl, n-C16:0) + CMP + H+ | cytosol | - | - | -
2AGPGAT161: 2-acyl-glycerophospho-glycerol acyltransferase (n-C16:1) | 2-Acyl-sn-glycero-3-phosphoglycerol (n-C16:1) + ATP + Hexadecenoate (n-C16:1) => AMP + Phosphatidylglycerol (dihexadec-9-enoyl, n-C16:1) + Diphosphate | cytosol | - | k141_66_32 | -
2AGPGAT180: 2-acyl-glycerophospho-glycerol acyltransferase (n-C18:0) | 2-Acyl-sn-glycero-3-phosphoglycerol (n-C18:0) + ATP + Octadecanoate (n-C18:0) => AMP + Phosphatidylglycerol (dioctadecanoyl, n-C18:0) + Diphosphate | cytosol | - | k141_66_32 | -
2AGPGAT181: 2-acyl-glycerophospho-glycerol acyltransferase (n-C18:1) | 2-Acyl-sn-glycero-3-phosphoglycerol (n-C18:1) + ATP + Octadecenoate (n-C18:1) => AMP + Phosphatidylglycerol (dioctadec-11-enoyl, n-C18:1) + Diphosphate | cytosol | - | k141_66_32 | -
ACPPAT120: Acyl-(acyl carrier protein):phosphate acyltransferase (C12:0) | Dodecanoyl-ACP (n-C12:0ACP) + H+ + Phosphate => Acyl carrier protein + Dodecanoly-phosphate (n-C12:0) | cytosol | - | k141_29_25 or (k141_13_21 and k141_29_25) | -
APG3PAT120: Acyl-phosphate:glycerol-3-phosphate acyltransferase (C12:0) | Dodecanoly-phosphate (n-C12:0) + Glycerol 3-phosphate => 1-dodecanoyl-sn-glycerol 3-phosphate + H+ + Phosphate | cytosol | - | k141_34_32 | -
AGPAT120: 1-tetradecanoyl-sn-glycerol 3-phosphate O-acyltransferase (n-C12:0) | 1-dodecanoyl-sn-glycerol 3-phosphate + Dodecanoyl-ACP (n-C12:0ACP) => Acyl carrier protein + 1,2-didodecanoyl-sn-glycerol 3-phosphate | cytosol | 2.3.1.51 | k141_60_177 | -
DASYN120: CDP-diacylglycerol synthetase (n-C12:0) | CTP + H+ + 1,2-didodecanoyl-sn-glycerol 3-phosphate => CDP-1,2-didodecanoylglycerol + Diphosphate | cytosol | 2.7.7.41 | k141_62_79 | -
PGSA120: Phosphatidylglycerol synthase (n-C12:0) | CDP-1,2-didodecanoylglycerol + Glycerol 3-phosphate => CMP + H+ + Phosphatidylglycerophosphate (didodecanoyl, n-C12:0) | cytosol | 2.7.8.5 | - | -
ACPPAT141: Acyl-(acyl carrier protein):phosphate acyltransferase (C14:1) | H+ + Phosphate + Cis-tetradec-7-enoyl-[acyl-carrier protein] (n-C14:1) => Acyl carrier protein + Tetradecanoyl-phosphate (n-C14:1) | cytosol | - | k141_29_25 or (k141_13_21 and k141_29_25) | -
APG3PAT141: Acyl-phosphate:glycerol-3-phosphate acyltransferase (C14:1) | Glycerol 3-phosphate + Tetradecanoyl-phosphate (n-C14:1) => 1-tetradec-7-enoyl-sn-glycerol 3-phosphate + H+ + Phosphate | cytosol | - | k141_34_32 | -
AGPAT141: 1-tetradec-7-enoyl-sn-glycerol 3-phosphate O-acyltransferase (n-C14:1) | 1-tetradec-7-enoyl-sn-glycerol 3-phosphate + Cis-tetradec-7-enoyl-[acyl-carrier protein] (n-C14:1) => Acyl carrier protein + 1,2-ditetradec-7-enoyl-sn-glycerol 3-phosphate | cytosol | 2.3.1.51 | k141_60_177 | -
DASYN141: CDP-diacylglycerol synthetase (n-C14:1) | CTP + H+ + 1,2-ditetradec-7-enoyl-sn-glycerol 3-phosphate => CDP-1,2-ditetradec-7-enoylglycerol + Diphosphate | cytosol | 2.7.7.41 | k141_62_79 | -
PGSA141: Phosphatidylglycerol synthase (n-C14:1) | CDP-1,2-ditetradec-7-enoylglycerol + Glycerol 3-phosphate => CMP + H+ + Phosphatidylglycerophosphate (ditetradec-7-enoyl, n-C14:1) | cytosol | - | - | -
ACPPAT161: Acyl-(acyl carrier protein):phosphate acyltransferase (C16:1) | H+ + Cis-hexadec-9-enoyl-[acyl-carrier protein] (n-C16:1) + Phosphate => Acyl carrier protein + Hexadecanoyl-phosphate (n-C16:1) | cytosol | - | k141_29_25 or (k141_13_21 and k141_29_25) | -
APG3PAT161: Acyl-phosphate:glycerol-3-phosphate acyltransferase (C16:1) | Glycerol 3-phosphate + Hexadecanoyl-phosphate (n-C16:1) => 1-hexadec-9-enoyl-sn-glycerol 3-phosphate + H+ + Phosphate | cytosol | - | k141_34_32 | -
AGPAT161: 1-hexadec-7-enoyl-sn-glycerol 3-phosphate O-acyltransferase (n-C16:1) | 1-hexadec-9-enoyl-sn-glycerol 3-phosphate + Cis-hexadec-9-enoyl-[acyl-carrier protein] (n-C16:1) => Acyl carrier protein + 1,2-dihexadec-9-enoyl-sn-glycerol 3-phosphate | cytosol | 2.3.1.51 | k141_60_177 | -
DASYN161: CDP-diacylglycerol synthetase (n-C16:1) | CTP + H+ + 1,2-dihexadec-9-enoyl-sn-glycerol 3-phosphate => CDP-1,2-dihexadec-9-enoylglycerol + Diphosphate | cytosol | 2.7.7.41 | k141_62_79 | -
PGSA161: Phosphatidylglycerol synthase (n-C16:1) | CDP-1,2-dihexadec-9-enoylglycerol + Glycerol 3-phosphate => CMP + H+ + Phosphatidylglycerophosphate (dihexadec-9-enoyl, n-C16:1) | cytosol | 2.7.8.5 | - | -
DAGK140: Diacylglycerol kinase (n-C14:0) | 1,2-Diacyl-sn-glycerol (ditetradecanoyl, n-C14:0) + ATP => ADP + H+ + 1,2-ditetradecanoyl-sn-glycerol 3-phosphate | cytosol | - | - | -
DASYN140: CDP-diacylglycerol synthetase (n-C14:0) | CTP + H+ + 1,2-ditetradecanoyl-sn-glycerol 3-phosphate => CDP-1,2-ditetradecanoylglycerol + Diphosphate | cytosol | 2.7.7.41 | k141_62_79 | -
PGSA140: Phosphatidylglycerol synthase (n-C14:0) | CDP-1,2-ditetradecanoylglycerol + Glycerol 3-phosphate => CMP + H+ + Phosphatidylglycerophosphate (ditetradecanoyl, n-C14:0) | cytosol | - | - | -
PGPP140: Phosphatidylglycerol phosphate phosphatase (n-C14:0) | H2O + Phosphatidylglycerophosphate (ditetradecanoyl, n-C14:0) => Phosphatidylglycerol (ditetradecanoyl, n-C14:0) + Phosphate | cytosol | - | - | -
DAGK160: Diacylglycerol kinase (n-C16:0) | 1,2-Diacyl-sn-glycerol (dihexadecanoyl, n-C16:0) + ATP => ADP + H+ + 1,2-dihexadecanoyl-sn-glycerol 3-phosphate | cytosol | 2.7.1.107 | k141_34_47 | -
DASYN160: CDP-diacylglycerol synthetase (n-C16:0) | CTP + H+ + 1,2-dihexadecanoyl-sn-glycerol 3-phosphate => CDP-1,2-dihexadecanoylglycerol + Diphosphate | cytosol | 2.7.7.41 | k141_62_79 | -
PGSA160: Phosphatidylglycerol synthase (n-C16:0) | CDP-1,2-dihexadecanoylglycerol + Glycerol 3-phosphate => CMP + H+ + Phosphatidylglycerophosphate (dihexadecanoyl, n-C16:0) | cytosol | 2.7.8.5 | - | -
DAGK180: Diacylglycerol kinase (n-C18:0) | 1,2-Diacyl-sn-glycerol (dioctadecanoyl, n-C18:0) + ATP => ADP + H+ + 1,2-dioctadecanoyl-sn-glycerol 3-phosphate | cytosol | - | - | -
DASYN180: CDP-diacylglycerol synthetase (n-C18:0) | CTP + H+ + 1,2-dioctadecanoyl-sn-glycerol 3-phosphate => CDP-1,2-dioctadecanoylglycerol + Diphosphate | cytosol | 2.7.7.41 | k141_62_79 | -
PGSA180: Phosphatidylglycerol synthase (n-C18:0) | CDP-1,2-dioctadecanoylglycerol + Glycerol 3-phosphate => CMP + H+ + Phosphatidylglycerophosphate (dioctadecanoyl, n-C18:0) | cytosol | 2.7.8.5 | - | -
DAGK181: Diacylglycerol kinase (n-C18:1) | 1,2-Diacyl-sn-glycerol (dioctadec-11-enoyl, n-C18:1) + ATP => ADP + H+ + 1,2-dioctadec-11-enoyl-sn-glycerol 3-phosphate | cytosol | - | - | -
DASYN181: CDP-diacylglycerol synthetase (n-C18:1) | CTP + H+ + 1,2-dioctadec-11-enoyl-sn-glycerol 3-phosphate => CDP-1,2-dioctadec-11-enoylglycerol + Diphosphate | cytosol | 2.7.7.41 | k141_62_79 | -
PGSA181: Phosphatidylglycerol synthase (n-C18:1) | CDP-1,2-dioctadec-11-enoylglycerol + Glycerol 3-phosphate => CMP + H+ + Phosphatidylglycerophosphate (dioctadec-11-enoyl, n-C18:1) | cytosol | 2.7.8.5 | - | -
LPLIPAL2A141: Lysophospholipase L2 (2-acylglycerophosphotidate, n-C14:1) | 2-tetradec-7-enoyl-sn-glycerol 3-phosphate + H2O => Glycerol 3-phosphate + 2 H+ + Tetradecenoate (n-C14:1) | cytosol | 3.1.1.5 | - | -
G3PAT120: Glycerol-3-phosphate acyltransferase (C12:0) | Dodecanoyl-ACP (n-C12:0ACP) + Glycerol 3-phosphate => 1-dodecanoyl-sn-glycerol 3-phosphate + Acyl carrier protein | cytosol | 2.3.1.15 | k141_13_21 or k141_29_25 | -
G3PAT141: Glycerol-3-phosphate acyltransferase (C14:1) | Glycerol 3-phosphate + Cis-tetradec-7-enoyl-[acyl-carrier protein] (n-C14:1) => 1-tetradec-7-enoyl-sn-glycerol 3-phosphate + Acyl carrier protein | cytosol | 2.3.1.15 | k141_13_21 | -
G3PAT161: Glycerol-3-phosphate acyltransferase (C16:1) | Glycerol 3-phosphate + Cis-hexadec-9-enoyl-[acyl-carrier protein] (n-C16:1) => 1-hexadec-9-enoyl-sn-glycerol 3-phosphate + Acyl carrier protein | cytosol | 2.3.1.15 | k141_13_21 or k141_29_25 or k141_34_32 | -
G3PD1ir: Glycerol 3 phosphate dehydrogenase  NAD | Dihydroxyacetone phosphate + H+ + Nicotinamide adenine dinucleotide - reduced <=> Glycerol 3-phosphate + Nicotinamide adenine dinucleotide | cytosol | 1.1.1.8, 1.1.1.94 | k141_6_140 | -
G3PD4: Glycerol 3 phosphate dehydrogenase  menaquinone 7 | Glycerol 3-phosphate + Menaquinone 7 => Dihydroxyacetone phosphate + Menaquinol 7 | cytosol | - | k141_62_10 | -
2AGPEAT141: 2-acyl-glycerophospho-ethanolamine acyltransferase (n-C14:1) | 2-Acyl-sn-glycero-3-phosphoethanolamine (n-C14:1) + ATP + Tetradecenoate (n-C14:1) => AMP + Phosphatidylethanolamine (ditetradec-7-enoyl, n-C14:1) + Diphosphate | cytosol | - | k141_66_32 | -
2AGPGAT141: 2-acyl-glycerophospho-glycerol acyltransferase (n-C14:1) | 2-Acyl-sn-glycero-3-phosphoglycerol (n-C14:1) + ATP + Tetradecenoate (n-C14:1) => AMP + Phosphatidylglycerol (ditetradec-7-enoyl, n-C14:1) + Diphosphate | cytosol | - | k141_66_32 | -
PGPP120pp: Phosphatidylglycerol phosphate phosphatase (periplasm, n-C14:0) | H2O + Phosphatidylglycerophosphate (didodecanoyl, n-C12:0) => Phosphatidylglycerol (didodecanoyl, n-C12:0) + Phosphate | periplasm | 3.1.3.27 | - | -
CLPNS120pp: Cardiolipin synthase (periplasmic, n-C12:0) | 2 Phosphatidylglycerol (didodecanoyl, n-C12:0) <=> Cardiolipin (tetradodecanoyl, n-C12:0) + Glycerol | periplasm | - | k141_35_87 or k141_3_67 | -
CLPNH120pp: Cardiolipin hydrolase (periplasm, n-C12:0) | Cardiolipin (tetradodecanoyl, n-C12:0) + H2O => H+ + 1,2-didodecanoyl-sn-glycerol 3-phosphate + Phosphatidylglycerol (didodecanoyl, n-C12:0) | periplasm | - | - | -
PLIPA2A120pp: Phospholipase A2 (phosphatidate, n-C12:0) (periplasm) | H2O + 1,2-didodecanoyl-sn-glycerol 3-phosphate => 1-dodecanoyl-sn-glycerol 3-phosphate + Dodecanoate (n-C12:0) + H+ | periplasm | 3.1.1.4 | - | -
LPLIPAL1A120pp: Lysophospholipase L1 (2-acylglycerophosphotidate, n-C12:0) (periplasm) | 1-dodecanoyl-sn-glycerol 3-phosphate + H2O => Dodecanoate (n-C12:0) + Glycerol 3-phosphate + H+ | periplasm | 3.1.1.5 | - | -
PLIPA1G120pp: Phospholipase A1 (phosphatidylglycerol, n-C12:0) (periplasm) | H2O + Phosphatidylglycerol (didodecanoyl, n-C12:0) => 2-Acyl-sn-glycero-3-phosphoglycerol (n-C12:0) + Dodecanoate (n-C12:0) + H+ | periplasm | - | - | -
CLPNS140pp: Cardiolipin synthase (periplasmic, n-C14:0) | 2 Phosphatidylglycerol (ditetradecanoyl, n-C14:0) <=> Cardiolipin (tetratetradecanoyl, n-C14:0) + Glycerol | periplasm | - | k141_35_87 or k141_3_67 | -
CLPNH140pp: Cardiolipin hydrolase (periplasm, n-C14:0) | Cardiolipin (tetratetradecanoyl, n-C14:0) + H2O => H+ + 1,2-ditetradecanoyl-sn-glycerol 3-phosphate + Phosphatidylglycerol (ditetradecanoyl, n-C14:0) | periplasm | - | - | -
PAPA140pp: Phosphatidate phosphatase (periplasmic, n-C14:0) | H2O + 1,2-ditetradecanoyl-sn-glycerol 3-phosphate => 1,2-Diacyl-sn-glycerol (ditetradecanoyl, n-C14:0) + Phosphate | periplasm | - | - | -
CLPNS141pp: Cardiolipin synthase (periplasmic, n-C14:1) | 2 Phosphatidylglycerol (ditetradec-7-enoyl, n-C14:1) <=> Cardiolipin (tetratetradec-7-enoyl, n-C14:1) + Glycerol | periplasm | - | k141_35_87 or k141_3_67 | -
CLPNH141pp: Cardiolipin hydrolase (periplasm, n-C14:1) | Cardiolipin (tetratetradec-7-enoyl, n-C14:1) + H2O => H+ + 1,2-ditetradec-7-enoyl-sn-glycerol 3-phosphate + Phosphatidylglycerol (ditetradec-7-enoyl, n-C14:1) | periplasm | - | - | -
PLIPA1A141pp: Phospholipase A1 (phosphatidate, n-C14:1) (periplasm) | H2O + 1,2-ditetradec-7-enoyl-sn-glycerol 3-phosphate => 2-tetradec-7-enoyl-sn-glycerol 3-phosphate + Tetradecenoate (n-C14:1) | periplasm | 3.1.1.32 | - | -
PLIPA1G141pp: Phospholipase A1 (phosphatidylglycerol, n-C14:1) (periplasm) | H2O + Phosphatidylglycerol (ditetradec-7-enoyl, n-C14:1) => 2-Acyl-sn-glycero-3-phosphoglycerol (n-C14:1) + H+ + Tetradecenoate (n-C14:1) | periplasm | - | - | -
CLPNS160pp: Cardiolipin synthase (periplasmic, n-C16:0) | 2 Phosphatidylglycerol (dihexadecanoyl, n-C16:0) <=> Cardiolipin (tetrahexadecanoyl, n-C16:0) + Glycerol | periplasm | - | k141_35_87 or k141_3_67 | -
CLPNH160pp: Cardiolipin hydrolase (periplasm, n-C16:0) | Cardiolipin (tetrahexadecanoyl, n-C16:0) + H2O => H+ + 1,2-dihexadecanoyl-sn-glycerol 3-phosphate + Phosphatidylglycerol (dihexadecanoyl, n-C16:0) | periplasm | - | - | -
PAPA160pp: Phosphatidate phosphatase (periplasmic, n-C16:0) | H2O + 1,2-dihexadecanoyl-sn-glycerol 3-phosphate => 1,2-Diacyl-sn-glycerol (dihexadecanoyl, n-C16:0) + Phosphate | periplasm | 3.1.3.4 | - | -
PLIPA1G160pp: Phospholipase A1 (phosphatidylglycerol, n-C16:0) (periplasm) | H2O + Phosphatidylglycerol (dihexadecanoyl, n-C16:0) => 2-Acyl-sn-glycero-3-phosphoglycerol (n-C16:0) + H+ + Hexadecanoate (n-C16:0) | periplasm | - | - | -
CLPNS161pp: Cardiolipin synthase (periplasmic, n-C16:1) | 2 Phosphatidylglycerol (dihexadec-9-enoyl, n-C16:1) <=> Cardiolipin (tetrahexadec-9-enoyl, n-C16:1) + Glycerol | periplasm | - | k141_35_87 or k141_3_67 | -
CLPNH161pp: Cardiolipin hydrolase (periplasm, n-C16:1) | Cardiolipin (tetrahexadec-9-enoyl, n-C16:1) + H2O => H+ + 1,2-dihexadec-9-enoyl-sn-glycerol 3-phosphate + Phosphatidylglycerol (dihexadec-9-enoyl, n-C16:1) | periplasm | - | - | -
PLIPA2A161pp: Phospholipase A2 (phosphatidate, n-C16:1) (periplasm) | H2O + 1,2-dihexadec-9-enoyl-sn-glycerol 3-phosphate => 1-hexadec-9-enoyl-sn-glycerol 3-phosphate + H+ + Hexadecenoate (n-C16:1) | periplasm | - | - | -
LPLIPAL1A161pp: Lysophospholipase L1 (2-acylglycerophosphotidate, n-C16:1) (periplasm) | 1-hexadec-9-enoyl-sn-glycerol 3-phosphate + H2O => Glycerol 3-phosphate + H+ + Hexadecenoate (n-C16:1) | periplasm | - | - | -
PLIPA1G161pp: Phospholipase A1 (phosphatidylglycerol, n-C16:1) (periplasm) | H2O + Phosphatidylglycerol (dihexadec-9-enoyl, n-C16:1) => 2-Acyl-sn-glycero-3-phosphoglycerol (n-C16:1) + H+ + Hexadecenoate (n-C16:1) | periplasm | - | - | -
CLPNS180pp: Cardiolipin synthase (periplasmic, n-C18:0) | 2 Phosphatidylglycerol (dioctadecanoyl, n-C18:0) <=> Cardiolipin (tetraoctadecanoyl, n-C18:0) + Glycerol | periplasm | - | k141_35_87 or k141_3_67 | -
CLPNH180pp: Cardiolipin hydrolase (periplasm, n-C18:0) | Cardiolipin (tetraoctadecanoyl, n-C18:0) + H2O => H+ + 1,2-dioctadecanoyl-sn-glycerol 3-phosphate + Phosphatidylglycerol (dioctadecanoyl, n-C18:0) | periplasm | - | - | -
PAPA180pp: Phosphatidate phosphatase (periplasmic, n-C18:0) | H2O + 1,2-dioctadecanoyl-sn-glycerol 3-phosphate => 1,2-Diacyl-sn-glycerol (dioctadecanoyl, n-C18:0) + Phosphate | periplasm | - | - | -
PLIPA1G180pp: Phospholipase A1 (phosphatidylglycerol, n-C18:0) (periplasm) | H2O + Phosphatidylglycerol (dioctadecanoyl, n-C18:0) => 2-Acyl-sn-glycero-3-phosphoglycerol (n-C18:0) + H+ + Octadecanoate (n-C18:0) | periplasm | - | - | -
CLPNS181pp: Cardiolipin synthase (periplasmic, n-C18:1) | 2 Phosphatidylglycerol (dioctadec-11-enoyl, n-C18:1) <=> Cardiolipin (tetraoctadec-11-enoyl, n-C18:1) + Glycerol | periplasm | - | k141_35_87 or k141_3_67 | -
CLPNH181pp: Cardiolipin hydrolase (periplasm, n-C18:1) | Cardiolipin (tetraoctadec-11-enoyl, n-C18:1) + H2O => H+ + 1,2-dioctadec-11-enoyl-sn-glycerol 3-phosphate + Phosphatidylglycerol (dioctadec-11-enoyl, n-C18:1) | periplasm | - | - | -
PAPA181pp: Phosphatidate phosphatase (periplasmic, n-C18:1) | H2O + 1,2-dioctadec-11-enoyl-sn-glycerol 3-phosphate => 1,2-Diacyl-sn-glycerol (dioctadec-11-enoyl, n-C18:1) + Phosphate | periplasm | - | - | -
PLIPA1G181pp: Phospholipase A1 (phosphatidylglycerol, n-C18:1) (periplasm) | H2O + Phosphatidylglycerol (dioctadec-11-enoyl, n-C18:1) => 2-Acyl-sn-glycero-3-phosphoglycerol (n-C18:1) + H+ + Octadecenoate (n-C18:1) | periplasm | - | - | -
PGPP140pp: Phosphatidylglycerol phosphate phosphatase (periplasm, n-C14:0) | H2O + Phosphatidylglycerophosphate (ditetradecanoyl, n-C14:0) => Phosphatidylglycerol (ditetradecanoyl, n-C14:0) + Phosphate | periplasm | - | - | -
PGPP141pp: Phosphatidylglycerol phosphate phosphatase (periplasm, n-C14:1) | H2O + Phosphatidylglycerophosphate (ditetradec-7-enoyl, n-C14:1) => Phosphatidylglycerol (ditetradec-7-enoyl, n-C14:1) + Phosphate | periplasm | - | - | -
PGPP160pp: Phosphatidylglycerol phosphate phosphatase (periplasm, n-C16:0) | H2O + Phosphatidylglycerophosphate (dihexadecanoyl, n-C16:0) => Phosphatidylglycerol (dihexadecanoyl, n-C16:0) + Phosphate | periplasm | 3.1.3.27 | - | -
PGPP161pp: Phosphatidylglycerol phosphate phosphatase (periplasm, n-C16:1) | H2O + Phosphatidylglycerophosphate (dihexadec-9-enoyl, n-C16:1) => Phosphatidylglycerol (dihexadec-9-enoyl, n-C16:1) + Phosphate | periplasm | 3.1.3.27 | - | -
PGPP180pp: Phosphatidylglycerol phosphate phosphatase (periplasm, n-C18:0) | H2O + Phosphatidylglycerophosphate (dioctadecanoyl, n-C18:0) => Phosphatidylglycerol (dioctadecanoyl, n-C18:0) + Phosphate | periplasm | 3.1.3.27 | - | -
PGPP181pp: Phosphatidylglycerol phosphate phosphatase (periplasm, n-C18:1) | H2O + Phosphatidylglycerophosphate (dioctadec-11-enoyl, n-C18:1) => Phosphatidylglycerol (dioctadec-11-enoyl, n-C18:1) + Phosphate | periplasm | 3.1.3.27 | - | -
PLIPA1E120pp: Phospholipase A1 (phosphatidylethanolamine, n-C12:0) (periplasm) | H2O + Phosphatidylethanolamine (didodecanoyl, n-C12:0) => 2-Acyl-sn-glycero-3-phosphoethanolamine (n-C12:0) + Dodecanoate (n-C12:0) + H+ | periplasm | - | - | -
PLIPA1E140pp: Phospholipase A1 (phosphatidylethanolamine, n-C14:0) (periplasm) | H2O + Phosphatidylethanolamine (ditetradecanoyl, n-C14:0) => 2-Acyl-sn-glycero-3-phosphoethanolamine (n-C14:0) + H+ + Tetradecanoate (n-C14:0) | periplasm | - | - | -
PLIPA1E141pp: Phospholipase A1 (phosphatidylethanolamine, n-C14:1) (periplasm) | H2O + Phosphatidylethanolamine (ditetradec-7-enoyl, n-C14:1) => 2-Acyl-sn-glycero-3-phosphoethanolamine (n-C14:1) + H+ + Tetradecenoate (n-C14:1) | periplasm | - | - | -
PLIPA1E160pp: Phospholipase A1 (phosphatidylethanolamine, n-C16:0) (periplasm) | H2O + Phosphatidylethanolamine (dihexadecanoyl, n-C16:0) => 2-Acyl-sn-glycero-3-phosphoethanolamine (n-C16:0) + H+ + Hexadecanoate (n-C16:0) | periplasm | 3.1.1.32 | - | -
PLIPA1E161pp: Phospholipase A1 (phosphatidylethanolamine, n-C16:1) (periplasm) | H2O + Phosphatidylethanolamine (dihexadec-9enoyl, n-C16:1) => 2-Acyl-sn-glycero-3-phosphoethanolamine (n-C16:1) + H+ + Hexadecenoate (n-C16:1) | periplasm | - | - | -
PLIPA1E180pp: Phospholipase A1 (phosphatidylethanolamine, n-C18:0) (periplasm) | H2O + Phosphatidylethanolamine (dioctadecanoyl, n-C18:0) => 2-Acyl-sn-glycero-3-phosphoethanolamine (n-C18:0) + H+ + Octadecanoate (n-C18:0) | periplasm | 3.1.1.32 | - | -
PLIPA1E181pp: Phospholipase A1 (phosphatidylethanolamine, n-C18:1) (periplasm) | H2O + Phosphatidylethanolamine (dioctadec-11-enoyl, n-C18:1) => 2-Acyl-sn-glycero-3-phosphoethanolamine (n-C18:1) + H+ + Octadecenoate (n-C18:1) | periplasm | - | - | -

Genes: k141_74_20, k141_66_32, k141_29_25, k141_13_21, k141_60_177, k141_34_32, k141_35_87, k141_3_67, k141_34_47, k141_62_79, k141_6_140, k141_62_10